One subsystem of Path2Models BMID000000142550, a genome-scale metabolic model of Lactobacillus rhamnosus ATCC 8530: 1 reaction and 1 gene.
The model assigns no subsystems; reactions are grouped by the KEGG pathway of their KEGG reaction, so a group may be only a fragment of its pathway. Arrows are two-way because the pipeline did not curate directions.

1. beta-D-Glucosyl-2-coumarinate glucohydrolase, EC 3.2.1.21
   H2O + cis-beta-D-glucosyl-2-hydroxycinnamate <-> cis-2-coumarate + D-glucopyranose  (intracellular)
   Genes: LRHK_678
   KEGG R04998

Subsystem: Phenylpropanoid biosynthesis